Fatty acid synthesis in an organism or community that the file does not name
Subsystem of SRR9220670.asm1 (Gibbons-Lab/2021_microbiome_course_data), a genome-scale metabolic model of an organism or community that the file does not name. It holds 4 reactions and 6 genes.
The model file names no subsystems; reactions are grouped by the subsystem or pathway that their identifiers have in BiGG, VMH, KEGG or MetaCyc, so a group may be only a fragment of its pathway.

1. Fatty acid biosynthesis (n-C14:1)
   Dodecanoyl-ACP (n-C12:0ACP) + 2 H+ + Malonyl-[acyl-carrier protein] + NADPH -> Acyl carrier protein + CO2 + H2O + NADP+ + Cis-tetradec-7-enoyl-[acyl-carrier protein] (n-C14:1)  (cytosol)
   Genes: (k141_29_67 and k141_29_70) or (k141_29_67 and k141_29_69 and k141_29_70)

2. B-ketoacyl synthetase (octadecanoate), EC 2.3.1.41
   Acetyl-CoA + 23 H+ + 8 Malonyl CoA + 16 NADPH -> 8 CO2 + 9 CoA + 7 H2O + 16 NADP+ + Octadecanoate (n-C18:0)  (cytosol)
   Genes: (k141_29_65 and k141_29_68 and k141_29_69 and k141_29_70) or (k141_29_65 and k141_29_68 and k141_29_69 and k141_29_70 and k141_29_72)

3. B-ketoacyl synthetase (n-C18:1)
   Acetyl-CoA + 22 H+ + 8 Malonyl CoA + 15 NADPH -> 8 CO2 + 9 CoA + 7 H2O + 15 NADP+ + Octadecenoate (n-C18:1)  (cytosol)
   Genes: (k141_29_65 and k141_29_68 and k141_29_69 and k141_29_70) or (k141_29_65 and k141_29_68 and k141_29_69 and k141_29_70 and k141_29_72)

4. B-ketoacyl synthetase (n-C16:1)
   Acetyl-CoA + 19 H+ + 7 Malonyl CoA + 13 NADPH -> 7 CO2 + 8 CoA + 6 H2O + Hexadecenoate (n-C16:1) + 13 NADP+  (cytosol)
   Genes: (k141_29_65 and k141_29_68 and k141_29_69 and k141_29_70) or (k141_29_65 and k141_29_68 and k141_29_69 and k141_29_70 and k141_29_72)